# RNA degradation - Klebsiella pneumoniae PMK1
KEGG pathway kpx03018
Organism: Klebsiella pneumoniae PMK1 (Prokaryotes > Bacteria > Enterobacteria > Klebsiella)
Genes are placed on KEGG's reference pathway by orthology. The organism may not use every step.
Class: Genetic Information Processing > Folding, sorting and degradation

## Genes
- rppH (PMK1_00720): RNA pyrophosphohydrolase [K08311; EC 3.6.1.-]
- rne (PMK1_03422): Ribonuclease E [K08300; EC 3.1.26.12]
- rhlB (PMK1_01768): ATP-dependent RNA helicase RhlB [K03732; EC 5.6.2.7]
- eno (PMK1_00604): Enolase [K01689; EC 4.2.1.11]
- pnp (PMK1_01080): Polyribonucleotide nucleotidyltransferase [K00962; EC 2.7.7.8]
- rhlE (PMK1_03162): ATP-dependent RNA helicase RhlE [K11927; EC 5.6.2.7]
- rnr (PMK1_02048): Ribonuclease R [K12573; EC 3.1.13.1]
- deaD (PMK1_01078): Cold-shock DEAD box protein [K05592; EC 5.6.2.7]
- recQ (PMK1_01804): ATP-dependent DNA helicase RecQ [K03654; EC 5.6.2.4]
- PMK1_01770: hypothetical protein [K03628]
- pfkA (PMK1_01713): 6-phosphofructokinase isozyme 1 [K00850; EC 2.7.1.11]
- dnaK_2 (PMK1_02333): Heat shock protein 70 [K04043]
- groL (PMK1_02003): Stress protein H5 [K04077; EC 5.6.1.7]
- groL_1 (PMK1_ndm00073): Stress protein H5 [K04077; EC 5.6.1.7]
- groL_2 (PMK1_ndm00082): Stress protein H5 [K04077; EC 5.6.1.7]
- groL_3 (PMK1_ndm00091): Stress protein H5 [K04077; EC 5.6.1.7]
- hfq (PMK1_02040): Host factor-I protein [K03666]
- ppk (PMK1_00323): Polyphosphate kinase [K00937; EC 2.7.4.1]
- PMK1_04204: polyphosphate kinase 2 [K22468; EC 2.7.4.34]
- pcnB (PMK1_02451): Poly(A) polymerase I precursor [K00970; EC 2.7.7.19]
